A KEGG organism pathway
Organism: Desulfotalea psychrophila (Prokaryotes > Bacteria > Thermodesulfobacteriota > Desulfotalea)
The steps and any description are KEGG's general ones. This genome's genes are matched to them by orthology.

Reaction sequence 1
(1) Pyruvate => (S)-2-Acetolactate. (S)-2-Acetolactate + CO2 <=> 2 Pyruvate (R00226, EC 2.2.1.6). Catalysed by acetolactate synthase I/II/III large subunit: acetolactate synthase isozyme III (DP2769); acetolactate synthase I/III small subunit: acetolactate synthase (DP2770).
(2) (S)-2-Acetolactate <=> 3-Hydroxy-3-methyl-2-oxobutanoic acid (R05071, EC 1.1.1.86). Catalysed by ketol-acid reductoisomerase: DP0726, DP0727.
(3) 3-Hydroxy-3-methyl-2-oxobutanoic acid => (R)-2,3-Dihydroxy-3-methylbutanoate. (R)-2,3-Dihydroxy-3-methylbutanoate + NADP+ <=> 3-Hydroxy-3-methyl-2-oxobutanoic acid + NADPH + H+ (R04440, EC 1.1.1.86). Catalysed by ketol-acid reductoisomerase: DP0726, DP0727.
- Alternative to steps 2-3: (S)-2-Acetolactate => (R)-2,3-Dihydroxy-3-methylbutanoate. (R)-2,3-Dihydroxy-3-methylbutanoate + NADP+ <=> (S)-2-Acetolactate + NADPH + H+ (R04439, EC 1.1.1.86). Catalysed by ketol-acid reductoisomerase: DP0726, DP0727.
(4) (R)-2,3-Dihydroxy-3-methylbutanoate => 3-Methyl-2-oxobutanoic acid. (R)-2,3-Dihydroxy-3-methylbutanoate <=> 3-Methyl-2-oxobutanoic acid + H2O (R04441, EC 4.2.1.9). Catalysed by dihydroxy-acid dehydratase: DP0894, DP0895.
(5) 3-Methyl-2-oxobutanoic acid <=> L-Valine. L-Valine + 2-Oxoglutarate <=> 3-Methyl-2-oxobutanoic acid + L-Glutamate (R01214, EC 2.6.1.42). Catalysed by branched-chain amino acid aminotransferase: DP0085, DP0192.
(6) New starting compound: 2-Oxobutanoate => (S)-2-Aceto-2-hydroxybutanoate. Pyruvate + 2-Oxobutanoate <=> (S)-2-Aceto-2-hydroxybutanoate + CO2 (R08648, EC 2.2.1.6). Catalysed by acetolactate synthase I/II/III large subunit: acetolactate synthase isozyme III; acetolactate synthase I/III small subunit: acetolactate synthase.
(7) (S)-2-Aceto-2-hydroxybutanoate <=> (R)-3-Hydroxy-3-methyl-2-oxopentanoate (R05069, EC 1.1.1.86). Catalysed by ketol-acid reductoisomerase: DP0726, DP0727.
(8) (R)-3-Hydroxy-3-methyl-2-oxopentanoate => (R)-2,3-Dihydroxy-3-methylpentanoate. (R)-2,3-Dihydroxy-3-methylpentanoate + NADP+ <=> (R)-3-Hydroxy-3-methyl-2-oxopentanoate + NADPH + H+ (R05068, EC 1.1.1.86). Catalysed by ketol-acid reductoisomerase: DP0726, DP0727.
(9) (R)-2,3-Dihydroxy-3-methylpentanoate => (S)-3-Methyl-2-oxopentanoic acid. (R)-2,3-Dihydroxy-3-methylpentanoate <=> (S)-3-Methyl-2-oxopentanoic acid + H2O (R05070, EC 4.2.1.9). Catalysed by dihydroxy-acid dehydratase: DP0894, DP0895.
(10) (S)-3-Methyl-2-oxopentanoic acid <=> L-Isoleucine. L-Isoleucine + 2-Oxoglutarate <=> (S)-3-Methyl-2-oxopentanoic acid + L-Glutamate (R02199, EC 2.6.1.42). Catalysed by branched-chain amino acid aminotransferase: DP0085, DP0192.

Reaction sequence 2
(1) L-Aspartate => 4-Phospho-L-aspartate. ATP + L-Aspartate <=> ADP + 4-Phospho-L-aspartate (R00480, EC 2.7.2.4). Catalysed by aspartate kinase: DP0451.
(2) 4-Phospho-L-aspartate => L-Aspartate 4-semialdehyde. L-Aspartate 4-semialdehyde + Orthophosphate + NADP+ <=> 4-Phospho-L-aspartate + NADPH + H+ (R02291, EC 1.2.1.11). Catalysed by aspartate-semialdehyde dehydrogenase: DP2767.
(3) L-Aspartate 4-semialdehyde => (2S,4S)-4-Hydroxy-2,3,4,5-tetrahydrodipicolinate. L-Aspartate 4-semialdehyde + Pyruvate <=> (2S,4S)-4-Hydroxy-2,3,4,5-tetrahydrodipicolinate + H2O (R10147, EC 4.3.3.7). Catalysed by 4-hydroxy-tetrahydrodipicolinate synthase: DP0432.
(4) (2S,4S)-4-Hydroxy-2,3,4,5-tetrahydrodipicolinate => 2,3,4,5-Tetrahydrodipicolinate. 2,3,4,5-Tetrahydrodipicolinate + NAD+ + H2O <=> (2S,4S)-4-Hydroxy-2,3,4,5-tetrahydrodipicolinate + NADH + H+ (R04198, EC 1.17.1.8). Catalysed by 4-hydroxy-tetrahydrodipicolinate reductase: DP0431. Alternatively: 2,3,4,5-Tetrahydrodipicolinate + NADP+ + H2O <=> (2S,4S)-4-Hydroxy-2,3,4,5-tetrahydrodipicolinate + NADPH + H+ (R04199, EC 1.17.1.8). Catalysed by 4-hydroxy-tetrahydrodipicolinate reductase: DP0431.
(5) 2,3,4,5-Tetrahydrodipicolinate => LL-2,6-Diaminoheptanedioate. LL-2,6-Diaminoheptanedioate + 2-Oxoglutarate <=> 2,3,4,5-Tetrahydrodipicolinate + L-Glutamate + H2O (R07613, EC 2.6.1.83). Catalysed by LL-diaminopimelate aminotransferase: DP2165.
(6) LL-2,6-Diaminoheptanedioate <=> meso-2,6-Diaminoheptanedioate (R02735, EC 5.1.1.7). Catalysed by diaminopimelate epimerase: DP0433.
(7) meso-2,6-Diaminoheptanedioate => L-Lysine. meso-2,6-Diaminoheptanedioate <=> L-Lysine + CO2 (R00451, EC 4.1.1.20). Catalysed by diaminopimelate decarboxylase: DP2960.

Reaction sequence 3
(1) Phosphoenolpyruvate + D-Erythrose 4-phosphate => 2-Dehydro-3-deoxy-D-arabino-heptonate 7-phosphate. Phosphoenolpyruvate + D-Erythrose 4-phosphate + H2O <=> 2-Dehydro-3-deoxy-D-arabino-heptonate 7-phosphate + Orthophosphate (R01826, EC 2.5.1.54). Catalysed by 3-deoxy-7-phosphoheptulonate synthase: DP0754.
(2) 2-Dehydro-3-deoxy-D-arabino-heptonate 7-phosphate => 3-Dehydroquinate. 2-Dehydro-3-deoxy-D-arabino-heptonate 7-phosphate <=> 3-Dehydroquinate + Orthophosphate (R03083, EC 4.2.3.4). Catalysed by 3-dehydroquinate synthase: DP1473, DP1474.
(3) 3-Dehydroquinate => 3-Dehydroshikimate. 3-Dehydroquinate <=> 3-Dehydroshikimate + H2O (R03084, EC 4.2.1.10). Catalysed by 3-dehydroquinate dehydratase I: DP3013.
(4) 3-Dehydroshikimate => Shikimate. Shikimate + NADP+ <=> 3-Dehydroshikimate + NADPH + H+ (R02413, EC 1.1.1.25). Catalysed by shikimate dehydrogenase: DP3012.
(5) Shikimate => Shikimate 3-phosphate. ATP + Shikimate <=> ADP + Shikimate 3-phosphate (R02412, EC 2.7.1.71). Catalysed by shikimate kinase: DP0821, DP2499.
(6) Shikimate 3-phosphate => 5-O-(1-Carboxyvinyl)-3-phosphoshikimate. Phosphoenolpyruvate + Shikimate 3-phosphate <=> Orthophosphate + 5-O-(1-Carboxyvinyl)-3-phosphoshikimate (R03460, EC 2.5.1.19). Catalysed by 3-phosphoshikimate 1-carboxyvinyltransferase: DP3011.
(7) 5-O-(1-Carboxyvinyl)-3-phosphoshikimate => Chorismate. 5-O-(1-Carboxyvinyl)-3-phosphoshikimate <=> Chorismate + Orthophosphate (R01714, EC 4.2.3.5). Catalysed by chorismate synthase: DP3058.

Reaction sequence 4
(1) Chorismate => Anthranilate. Chorismate + Ammonia <=> Anthranilate + Pyruvate + H2O (R00985, EC 4.1.3.27). Catalysed by anthranilate synthase component I: DP1619; anthranilate synthase component II: DP1620. Alternatively: Chorismate + L-Glutamine <=> Anthranilate + Pyruvate + L-Glutamate (R00986, EC 4.1.3.27). Catalysed by anthranilate synthase component I: DP1619; anthranilate synthase component II: DP1620.
(2) Anthranilate => N-(5-Phospho-D-ribosyl)anthranilate. N-(5-Phospho-D-ribosyl)anthranilate + Diphosphate <=> Anthranilate + 5-Phospho-alpha-D-ribose 1-diphosphate (R01073, EC 2.4.2.18). Catalysed by anthranilate phosphoribosyltransferase: DP1621.
(3) N-(5-Phospho-D-ribosyl)anthranilate <=> 1-(2-Carboxyphenylamino)-1-deoxy-D-ribulose 5-phosphate (R03509, EC 5.3.1.24). Catalysed by phosphoribosylanthranilate isomerase: DP1623.
(4) 1-(2-Carboxyphenylamino)-1-deoxy-D-ribulose 5-phosphate => Indoleglycerol phosphate. 1-(2-Carboxyphenylamino)-1-deoxy-D-ribulose 5-phosphate <=> Indoleglycerol phosphate + CO2 + H2O (R03508, EC 4.1.1.48). Catalysed by indole-3-glycerol phosphate synthase: DP1622.
(5) Indoleglycerol phosphate => L-Tryptophan. L-Serine + Indoleglycerol phosphate <=> L-Tryptophan + D-Glyceraldehyde 3-phosphate + H2O (R02722, EC 4.2.1.20). Catalysed by tryptophan synthase alpha chain: DP1630; tryptophan synthase beta chain: DP1631, DP2949.

Reaction sequence 5
(1) Glycerone phosphate <=> D-Glyceraldehyde 3-phosphate. D-Glyceraldehyde 3-phosphate <=> Glycerone phosphate (R01015, EC 5.3.1.1). Catalysed by triosephosphate isomerase (TIM): DP0100, DP0790.
(2) D-Glyceraldehyde 3-phosphate <=> 3-Phospho-D-glyceroyl phosphate. D-Glyceraldehyde 3-phosphate + Orthophosphate + NAD+ <=> 3-Phospho-D-glyceroyl phosphate + NADH + H+ (R01061, EC 1.2.1.12). Catalysed by glyceraldehyde 3-phosphate dehydrogenase (phosphorylating): DP0103, DP0822.
(3) 3-Phospho-D-glyceroyl phosphate <=> 3-Phospho-D-glycerate. ATP + 3-Phospho-D-glycerate <=> ADP + 3-Phospho-D-glyceroyl phosphate (R01512, EC 2.7.2.3). Catalysed by phosphoglycerate kinase: DP0101.
(4) 3-Phospho-D-glycerate <=> 2-Phospho-D-glycerate. 2-Phospho-D-glycerate <=> 3-Phospho-D-glycerate (R01518, EC 5.4.2.12). Catalysed by 2,3-bisphosphoglycerate-independent phosphoglycerate mutase: DP2472; 2,3-bisphosphoglycerate-independent phosphoglycerate mutase: DP1731.
(5) 2-Phospho-D-glycerate <=> Phosphoenolpyruvate. 2-Phospho-D-glycerate <=> Phosphoenolpyruvate + H2O (R00658, EC 4.2.1.11). Catalysed by enolase 1/2/3: DP1799.
(6) Phosphoenolpyruvate => Pyruvate. ATP + Pyruvate <=> ADP + Phosphoenolpyruvate (R00200, EC 2.7.1.40). Catalysed by pyruvate kinase: DP3116.

Reaction sequence 6
(1) L-Glutamate => N-Acetyl-L-glutamate. Acetyl-CoA + L-Glutamate <=> CoA + N-Acetyl-L-glutamate (R00259, EC 2.3.1.1). Catalysed by amino-acid N-acetyltransferase: DP2751; glutamate N-acetyltransferase / amino-acid N-acetyltransferase: DP2741.
(2) N-Acetyl-L-glutamate => N-Acetyl-L-glutamate 5-phosphate. ATP + N-Acetyl-L-glutamate <=> ADP + N-Acetyl-L-glutamate 5-phosphate (R02649, EC 2.7.2.8). Catalysed by acetylglutamate kinase: DP0439.
(3) N-Acetyl-L-glutamate 5-phosphate => N-Acetyl-L-glutamate 5-semialdehyde. N-Acetyl-L-glutamate 5-semialdehyde + Orthophosphate + NADP+ <=> N-Acetyl-L-glutamate 5-phosphate + NADPH + H+ (R03443, EC 1.2.1.38). Catalysed by N-acetyl-gamma-glutamyl-phosphate reductase: DP1325.
(4) N-Acetyl-L-glutamate 5-semialdehyde => N-Acetylornithine. N-Acetylornithine + 2-Oxoglutarate <=> N-Acetyl-L-glutamate 5-semialdehyde + L-Glutamate (R02283, EC 2.6.1.11). Catalysed by acetylornithine/N-succinyldiaminopimelate aminotransferase: DP0438.
(5) N-Acetylornithine => L-Ornithine. N-Acetylornithine + L-Glutamate <=> L-Ornithine + N-Acetyl-L-glutamate (R02282, EC 2.3.1.35). Catalysed by glutamate N-acetyltransferase / amino-acid N-acetyltransferase: DP2741.

Reaction sequence 7
(1) Chorismate <=> Prephenate (R01715, EC 5.4.99.5). Catalysed by chorismate mutase / prephenate dehydratase: DP2171, DP2275.
(2) Prephenate => Phenylpyruvate. Prephenate <=> Phenylpyruvate + H2O + CO2 (R01373, EC 4.2.1.51). Catalysed by chorismate mutase / prephenate dehydratase: DP2171, DP2275.
(3) Phenylpyruvate => L-Phenylalanine. L-Phenylalanine + 2-Oxoglutarate <=> Phenylpyruvate + L-Glutamate (R00694, EC 2.6.1.1, 2.6.1.57, 2.6.1.9). Catalysed by histidinol-phosphate aminotransferase: DP0642; aromatic-amino-acid transaminase: DP0617; aspartate aminotransferase: DP2938.

Reaction sequence 8
(1) Oxaloacetate + Acetyl-CoA => Citrate. Citrate + CoA <=> Acetyl-CoA + H2O + Oxaloacetate (R00351, EC 2.3.3.1). Catalysed by citrate synthase: DP0394, DP1088.
(2) Citrate => Isocitrate. Citrate <=> cis-Aconitate + H2O (R01325, EC 4.2.1.3). Catalysed by aconitate hydratase A / 2-methylisocitrate dehydratase: DP0128. Then: Isocitrate <=> cis-Aconitate + H2O (R01900, EC 4.2.1.3). Catalysed by aconitate hydratase A / 2-methylisocitrate dehydratase: DP0128. Alternatively: Citrate <=> Isocitrate (R01324, EC 4.2.1.3). Catalysed by aconitate hydratase A / 2-methylisocitrate dehydratase: DP0128.
(3) Isocitrate => 2-Oxoglutarate. Isocitrate + NADP+ <=> Oxalosuccinate + NADPH + H+ (R01899, EC 1.1.1.42). Catalysed by isocitrate dehydrogenase: DP0778. Then: Oxalosuccinate <=> 2-Oxoglutarate + CO2 (R00268, EC 1.1.1.42). Catalysed by isocitrate dehydrogenase: DP0778. Alternatively: Isocitrate + NADP+ <=> 2-Oxoglutarate + CO2 + NADPH + H+ (R00267, EC 1.1.1.42). Catalysed by isocitrate dehydrogenase: DP0778.

Reaction sequence 9
(1) L-Glutamate => L-Glutamyl 5-phosphate. ATP + L-Glutamate <=> ADP + L-Glutamyl 5-phosphate (R00239, EC 2.7.2.11). Catalysed by glutamate 5-kinase: DP2589.
(2) L-Glutamyl 5-phosphate => L-Glutamate 5-semialdehyde. L-Glutamate 5-semialdehyde + Orthophosphate + NADP+ <=> L-Glutamyl 5-phosphate + NADPH + H+ (R03313, EC 1.2.1.41). Catalysed by glutamate-5-semialdehyde dehydrogenase: DP2588.
(3) L-Glutamate 5-semialdehyde => (S)-1-Pyrroline-5-carboxylate. L-Glutamate 5-semialdehyde <=> (S)-1-Pyrroline-5-carboxylate + H2O (R03314). Non-enzymatic.
(4) (S)-1-Pyrroline-5-carboxylate => L-Proline. L-Proline + NADP+ <=> (S)-1-Pyrroline-5-carboxylate + NADPH + H+ (R01251, EC 1.5.1.2). Catalysed by pyrroline-5-carboxylate reductase: DP2233.

Reaction sequence 10
(1) Carbamoyl phosphate + L-Ornithine => L-Citrulline. Carbamoyl phosphate + L-Ornithine <=> Orthophosphate + L-Citrulline (R01398, EC 2.1.3.3). Catalysed by ornithine carbamoyltransferase: DP0437.
(2) L-Citrulline + L-Aspartate => N-(L-Arginino)succinate. ATP + L-Citrulline + L-Aspartate <=> AMP + Diphosphate + N-(L-Arginino)succinate (R01954, EC 6.3.4.5). Catalysed by argininosuccinate synthase: DP0436.
(3) N-(L-Arginino)succinate => L-Arginine + Fumarate. N-(L-Arginino)succinate <=> Fumarate + L-Arginine (R01086, EC 4.3.2.1). Catalysed by argininosuccinate lyase: DP0435.

Reaction sequence 11
(1) L-Serine => O-Acetyl-L-serine. L-Serine + Acetyl-CoA <=> O-Acetyl-L-serine + CoA (R00586, EC 2.3.1.30). Catalysed by serine O-acetyltransferase: DP1241.
(2) O-Acetyl-L-serine + Hydrogen sulfide => L-Cysteine. O-Acetyl-L-serine + Hydrogen sulfide <=> L-Cysteine + Acetate (R00897, EC 2.5.1.47). Catalysed by cysteine synthase: DP1240.

Reaction sequence 12 (genes listed for only part of it)
(1) 5-Phospho-alpha-D-ribose 1-diphosphate => 1-(5-Phospho-D-ribosyl)-ATP. 1-(5-Phospho-D-ribosyl)-ATP + Diphosphate <=> ATP + 5-Phospho-alpha-D-ribose 1-diphosphate (R01071, EC 2.4.2.17). Catalysed by ATP phosphoribosyltransferase: DP2638.
(2) 1-(5-Phospho-D-ribosyl)-ATP => Phosphoribosyl-AMP. Reaction R04035. No gene is listed for this step.
(3) Phosphoribosyl-AMP => 5-(5-Phospho-D-ribosylaminoformimino)-1-(5-phosphoribosyl)-imidazole-4-carboxamide. Phosphoribosyl-AMP + H2O <=> 5-(5-Phospho-D-ribosylaminoformimino)-1-(5-phosphoribosyl)-imidazole-4-carboxamide (R04037, EC 3.5.4.19). Catalysed by phosphoribosyl-AMP cyclohydrolase: DP2639.
(4) 5-(5-Phospho-D-ribosylaminoformimino)-1-(5-phosphoribosyl)-imidazole-4-carboxamide <=> N-(5'-Phospho-D-1'-ribulosylformimino)-5-amino-1-(5''-phospho-D-ribosyl)-4-imidazolecarboxamide (R04640, EC 5.3.1.16). Catalysed by phosphoribosylformimino-5-aminoimidazole carboxamide ribotide isomerase: DP0005.
(5) N-(5'-Phospho-D-1'-ribulosylformimino)-5-amino-1-(5''-phospho-D-ribosyl)-4-imidazolecarboxamide => D-erythro-1-(Imidazol-4-yl)glycerol 3-phosphate. N-(5'-Phospho-D-1'-ribulosylformimino)-5-amino-1-(5''-phospho-D-ribosyl)-4-imidazolecarboxamide + L-Glutamine <=> D-erythro-1-(Imidazol-4-yl)glycerol 3-phosphate + 1-(5'-Phosphoribosyl)-5-amino-4-imidazolecarboxamide + L-Glutamate (R04558, EC 4.3.2.10). Catalysed by imidazole glycerol-phosphate synthase: DP2167.
(6) D-erythro-1-(Imidazol-4-yl)glycerol 3-phosphate => 3-(Imidazol-4-yl)-2-oxopropyl phosphate. D-erythro-1-(Imidazol-4-yl)glycerol 3-phosphate <=> 3-(Imidazol-4-yl)-2-oxopropyl phosphate + H2O (R03457, EC 4.2.1.19). Catalysed by imidazoleglycerol-phosphate dehydratase: DP1328.
(7) 3-(Imidazol-4-yl)-2-oxopropyl phosphate => L-Histidinol phosphate. L-Histidinol phosphate + 2-Oxoglutarate <=> 3-(Imidazol-4-yl)-2-oxopropyl phosphate + L-Glutamate (R03243, EC 2.6.1.9). Catalysed by histidinol-phosphate aminotransferase: DP0642.
(8) L-Histidinol phosphate => L-Histidinol. L-Histidinol phosphate + H2O <=> L-Histidinol + Orthophosphate (R03013, EC 3.1.3.15). Catalysed by histidinol-phosphatase (PHP family): DP0093, DP2888.
(9) L-Histidinol => L-Histidinal. L-Histidinol + NAD+ <=> L-Histidinal + NADH + H+ (R03012, EC 1.1.1.23). Catalysed by histidinol dehydrogenase: DP1282.
(10) L-Histidinal => L-Histidine. L-Histidinal + H2O + NAD+ <=> L-Histidine + NADH + H+ (R01163, EC 1.1.1.23). Catalysed by histidinol dehydrogenase: DP1282.

Reaction sequence 13 (genes listed for only part of it)
(1) L-Aspartate => 4-Phospho-L-aspartate. Reaction R00480 (DP0451), as in step 1 of reaction sequence 2.
(2) 4-Phospho-L-aspartate => L-Aspartate 4-semialdehyde. Reaction R02291 (DP2767), as in step 2 of reaction sequence 2.
(3) L-Aspartate 4-semialdehyde => L-Homoserine. L-Homoserine + NAD+ <=> L-Aspartate 4-semialdehyde + NADH + H+ (R01773, EC 1.1.1.3). Catalysed by homoserine dehydrogenase: DP1732. Alternatively: L-Homoserine + NADP+ <=> L-Aspartate 4-semialdehyde + NADPH + H+ (R01775, EC 1.1.1.3). Catalysed by homoserine dehydrogenase: DP1732.
(4) L-Homoserine => O-Succinyl-L-homoserine. Succinyl-CoA + L-Homoserine <=> CoA + O-Succinyl-L-homoserine (R01777, EC 2.3.1.46). Catalysed by homoserine O-acetyltransferase/O-succinyltransferase: DP1243.
(5) O-Succinyl-L-homoserine => L-Cystathionine. Reaction R03260. No gene is listed for this step.
(6) From the product of step 3: L-Homoserine => O-Phospho-L-homoserine. Reaction R01771. No gene is listed for this step.
(7) O-Phospho-L-homoserine => L-Cystathionine. Reaction R13363. No gene is listed for this step.
(8) L-Cystathionine => L-Homocysteine. L-Cystathionine + H2O <=> L-Homocysteine + Ammonia + Pyruvate (R01286, EC 4.4.1.13). Catalysed by cysteine-S-conjugate beta-lyase: DP2948.
(9) L-Homocysteine => L-Methionine. 5-Methyltetrahydrofolate + L-Homocysteine <=> Tetrahydrofolate + L-Methionine (R00946, EC 2.1.1.13). Catalysed by 5-methyltetrahydrofolate--homocysteine methyltransferase: DP2201, DP2202.

Reaction sequence 14 (genes listed for only part of it)
(1) D-Fructose 6-phosphate + D-Glyceraldehyde 3-phosphate <=> D-Erythrose 4-phosphate + D-Xylulose 5-phosphate. Reaction R01067. No gene is listed for this step.
(2) D-Erythrose 4-phosphate + D-Fructose 6-phosphate <=> Sedoheptulose 7-phosphate + D-Glyceraldehyde 3-phosphate. Sedoheptulose 7-phosphate + D-Glyceraldehyde 3-phosphate <=> D-Erythrose 4-phosphate + D-Fructose 6-phosphate (R08575, EC 2.2.1.2). Catalysed by transaldolase: DP0428.
(3) Sedoheptulose 7-phosphate + D-Glyceraldehyde 3-phosphate <=> D-Ribose 5-phosphate + D-Xylulose 5-phosphate. Reaction R01641. No gene is listed for this step.
(4) D-Xylulose 5-phosphate <=> D-Ribulose 5-phosphate. D-Ribulose 5-phosphate <=> D-Xylulose 5-phosphate (R01529, EC 5.1.3.1). Catalysed by ribulose-phosphate 3-epimerase: DP0795.
(5) D-Ribulose 5-phosphate <=> D-Ribose 5-phosphate. D-Ribose 5-phosphate <=> D-Ribulose 5-phosphate (R01056, EC 5.3.1.6). Catalysed by ribose 5-phosphate isomerase B: DP2787.

Reaction sequence 15 (genes listed for only part of it)
(1) Pyruvate => (R)-2-Methylmalate. Reaction R07399. No gene is listed for this step.
(2) (R)-2-Methylmalate => 2-Methylmaleate. (R)-2-Methylmalate <=> 2-Methylmaleate + H2O (R03896, EC 4.2.1.35). Catalysed by 3-isopropylmalate/(R)-2-methylmalate dehydratase large subunit: DP1957; 3-isopropylmalate/(R)-2-methylmalate dehydratase small subunit: DP1958.
(3) 2-Methylmaleate => D-erythro-3-Methylmalate. 2-Methylmaleate + H2O <=> D-erythro-3-Methylmalate (R03898, EC 4.2.1.35). Catalysed by 3-isopropylmalate/(R)-2-methylmalate dehydratase large subunit: DP1957; 3-isopropylmalate/(R)-2-methylmalate dehydratase small subunit: DP1958.
(4) D-erythro-3-Methylmalate => 2-Oxobutanoate. 2-Oxobutanoate + CO2 + NADH + H+ <=> D-erythro-3-Methylmalate + NAD+ (R00994, EC 1.1.1.85). Catalysed by 3-isopropylmalate dehydrogenase: DP1284.

Reaction sequence 16 (genes listed for only part of it)
(1) L-Methionine => S-Adenosyl-L-methionine. Orthophosphate + Diphosphate + S-Adenosyl-L-methionine <=> ATP + L-Methionine + H2O (R00177, EC 2.5.1.6). Catalysed by S-adenosylmethionine synthetase: DP0801.
(2) S-Adenosyl-L-methionine => S-Adenosyl-L-homocysteine. Reaction R10404. No gene is listed for this step.
(3) S-Adenosyl-L-homocysteine => S-Ribosyl-L-homocysteine. S-Adenosyl-L-homocysteine + H2O <=> S-Ribosyl-L-homocysteine + Adenine (R00194, EC 3.2.2.9). Catalysed by adenosylhomocysteine nucleosidase: DP0328, DP0528, DP1546.
(4) S-Ribosyl-L-homocysteine => L-Homocysteine. S-Ribosyl-L-homocysteine <=> (S)-4,5-Dihydroxypentane-2,3-dione + L-Homocysteine (R01291, EC 4.4.1.21). Catalysed by S-ribosylhomocysteine lyase: DP0529.
(5) L-Homocysteine => L-Cystathionine. Reaction R10305. No gene is listed for this step.
(6) L-Cystathionine => L-Cysteine. Reaction R01001. No gene is listed for this step.

Reaction sequence 17 (genes listed for only part of it)
(1) 3-Phospho-D-glycerate <=> 3-Phosphonooxypyruvate. 3-Phospho-D-glycerate + NAD+ <=> 3-Phosphonooxypyruvate + NADH + H+ (R01513, EC 1.1.1.95). Catalysed by D-3-phosphoglycerate dehydrogenase / 2-oxoglutarate reductase: DP1709.
(2) 3-Phosphonooxypyruvate <=> O-Phospho-L-serine. O-Phospho-L-serine + 2-Oxoglutarate <=> 3-Phosphonooxypyruvate + L-Glutamate (R04173, EC 2.6.1.52). Catalysed by phosphoserine aminotransferase: DP1933.
(3) O-Phospho-L-serine => L-Serine. Reaction R00582. No gene is listed for this step.

Reaction sequence 18 (genes listed for only part of it)
(1) D-Ribulose 5-phosphate + Formaldehyde <=> D-arabino-Hex-3-ulose 6-phosphate. Reaction R05338. No gene is listed for this step.
(2) D-arabino-Hex-3-ulose 6-phosphate <=> D-Fructose 6-phosphate. Reaction R05339. No gene is listed for this step.
(3) D-Fructose 6-phosphate <=> D-Fructose 1,6-bisphosphate. ATP + D-Fructose 6-phosphate <=> ADP + D-Fructose 1,6-bisphosphate (R00756, EC 2.7.1.11). Catalysed by ATP-dependent phosphofructokinase / diphosphate-dependent phosphofructokinase: DP1909.
(4) D-Fructose 1,6-bisphosphate <=> D-Glyceraldehyde 3-phosphate. D-Fructose 1,6-bisphosphate <=> Glycerone phosphate + D-Glyceraldehyde 3-phosphate (R01068, EC 4.1.2.13). Catalysed by fructose-bisphosphate aldolase, class II: DP2717; fructose-bisphosphate aldolase / 6-deoxy-5-ketofructose 1-phosphate synthase: DP2457.

Further reactions
- N-Succinyl-2-L-amino-6-oxoheptanedioate => N-Succinyl-LL-2,6-diaminoheptanedioate. N-Succinyl-LL-2,6-diaminoheptanedioate + 2-Oxoglutarate <=> N-Succinyl-2-L-amino-6-oxoheptanedioate + L-Glutamate (R04475, EC 2.6.1.17). Catalysed by acetylornithine/N-succinyldiaminopimelate aminotransferase: DP0438.
- L-Threonine => 2-Oxobutanoate. L-Threonine <=> 2-Oxobutanoate + Ammonia (R00996, EC 4.3.1.19). Catalysed by threonine dehydratase: DP0889.
- O-Phospho-L-homoserine => L-Threonine. O-Phospho-L-homoserine + H2O <=> L-Threonine + Orthophosphate (R01466, EC 4.2.3.1). Catalysed by threonine synthase: DP2619.
- 3-(4-Hydroxyphenyl)pyruvate => L-Tyrosine. L-Tyrosine + 2-Oxoglutarate <=> 3-(4-Hydroxyphenyl)pyruvate + L-Glutamate (R00734, EC 2.6.1.1, 2.6.1.57, 2.6.1.9). Catalysed by histidinol-phosphate aminotransferase: DP0642; aromatic-amino-acid transaminase: DP0617; aspartate aminotransferase: DP2938.
- Prephenate => L-Arogenate. Oxaloacetate + L-Arogenate <=> L-Aspartate + Prephenate (R01731, EC 2.6.1.57). Catalysed by aromatic-amino-acid transaminase: DP0617.
- L-Arogenate => L-Phenylalanine. L-Arogenate <=> L-Phenylalanine + H2O + CO2 (R00691, EC 4.2.1.51). Catalysed by chorismate mutase / prephenate dehydratase: DP2171, DP2275.
- D-Ribose 5-phosphate => 5-Phospho-alpha-D-ribose 1-diphosphate. ATP + D-Ribose 5-phosphate <=> AMP + 5-Phospho-alpha-D-ribose 1-diphosphate (R01049, EC 2.7.6.1). Catalysed by ribose-phosphate pyrophosphokinase: DP2734.
- Pyruvate => Oxaloacetate. ATP + Pyruvate + HCO3- <=> ADP + Orthophosphate + Oxaloacetate (R00344, EC 6.4.1.1). Catalysed by pyruvate carboxylase subunit B: DP0686.
- 3-Methyl-2-oxobutanoic acid => alpha-Isopropylmalate. alpha-Isopropylmalate + CoA <=> Acetyl-CoA + 3-Methyl-2-oxobutanoic acid + H2O (R01213, EC 2.3.3.13). Catalysed by 2-isopropylmalate synthase: DP0660, DP2768.
- alpha-Isopropylmalate => (2R,3S)-3-Isopropylmalate. (2R,3S)-3-Isopropylmalate <=> alpha-Isopropylmalate (R10170, EC 4.2.1.33). Catalysed by 3-isopropylmalate/(R)-2-methylmalate dehydratase large subunit: DP1957; 3-isopropylmalate/(R)-2-methylmalate dehydratase small subunit: DP1958.
- (2R,3S)-3-Isopropylmalate => 4-Methyl-2-oxopentanoate. (2R,3S)-3-Isopropylmalate + NAD+ <=> 4-Methyl-2-oxopentanoate + CO2 + NADH + H+ (R10052, EC 1.1.1.85). Catalysed by 3-isopropylmalate dehydrogenase: DP1284.
- L-Aspartate <=> Oxaloacetate. L-Aspartate + 2-Oxoglutarate <=> Oxaloacetate + L-Glutamate (R00355, EC 2.6.1.1). Catalysed by aspartate aminotransferase: DP2938.
- L-Aspartate => L-Asparagine. ATP + L-Aspartate + L-Glutamine + H2O <=> AMP + Diphosphate + L-Asparagine + L-Glutamate (R00578, EC 6.3.5.4). Catalysed by asparagine synthase (glutamine-hydrolysing): DP0033.
- L-Glutamate => L-Glutamine. ATP + L-Glutamate + Ammonia <=> ADP + Orthophosphate + L-Glutamine (R00253, EC 6.3.1.2). Catalysed by glutamine synthetase: DP0930.
- L-Glutamine => L-Glutamate. 2 L-Glutamate + NADP+ <=> L-Glutamine + 2-Oxoglutarate + NADPH + H+ (R00114, EC 1.4.1.13). Catalysed by glutamate synthase (NADPH) large chain: DP2623; glutamate synthase (NADPH) small chain: DP0632.
- L-Threonine <=> Glycine. L-Threonine <=> Glycine + Acetaldehyde (R00751, EC 4.1.2.48). Catalysed by threonine aldolase: DP1003.
- Glycine <=> L-Serine. 5,10-Methylenetetrahydrofolate + Glycine + H2O <=> Tetrahydrofolate + L-Serine (R00945, EC 2.1.2.1). Catalysed by glycine hydroxymethyltransferase: DP1875.
- L-Serine => Pyruvate. L-Serine <=> Pyruvate + Ammonia (R00220, EC 4.3.1.17, 4.3.1.19). Catalysed by L-serine dehydratase: DP2186; threonine dehydratase: DP0889.
- (S)-1-Pyrroline-5-carboxylate => L-Proline. L-Proline + NAD+ <=> (S)-1-Pyrroline-5-carboxylate + NADH + H+ (R01248, EC 1.5.1.2). Catalysed by pyrroline-5-carboxylate reductase: DP2233.
- O-Phospho-L-serine => L-Cysteine. O-Phospho-L-serine + Hydrogen sulfide <=> L-Cysteine + Orthophosphate (R07274, EC 2.5.1.47). Catalysed by cysteine synthase: DP1240.
- L-Histidinol => L-Histidine. L-Histidinol + 2 NAD+ + H2O <=> L-Histidine + 2 NADH + 2 H+ (R01158, EC 1.1.1.23). Catalysed by histidinol dehydrogenase: DP1282.
- L-Leucine <=> 4-Methyl-2-oxopentanoate. L-Leucine + 2-Oxoglutarate <=> 4-Methyl-2-oxopentanoate + L-Glutamate (R01090, EC 2.6.1.42). Catalysed by branched-chain amino acid aminotransferase: DP0085, DP0192.

Name of this pathway: Biosynthesis of amino acids - Desulfotalea psychrophila
KEGG pathway dps01230
Class: Pathway map

Modules complete in this genome
- Lysine biosynthesis, DAP aminotransferase pathway, aspartate => lysine (M00527)
- Valine/isoleucine biosynthesis, pyruvate => valine / 2-oxobutanoate => isoleucine (M00019)
- Cysteine biosynthesis, serine => cysteine (M00021)
- Shikimate pathway, phosphoenolpyruvate + erythrose-4P => chorismate (M00022)
- Tryptophan biosynthesis, chorismate => tryptophan (M00023)
- Phenylalanine biosynthesis, chorismate => phenylpyruvate => phenylalanine (M00024)
- Ornithine biosynthesis, glutamate => ornithine (M00028)
- Citrate cycle, first carbon oxidation, oxaloacetate => 2-oxoglutarate (M00010)
- Glycolysis, core module involving three-carbon compounds (M00002)
- PRPP biosynthesis, ribose-5P => PRPP (M00005)
- Proline biosynthesis, glutamate => proline (M00015)
- Isoleucine biosynthesis, threonine => 2-oxobutanoate => isoleucine (M00570)
- Leucine biosynthesis, 2-oxoisovalerate => 2-oxoisocaproate (M00432)
- Arginine biosynthesis, ornithine => arginine (M00844)
